# Cardiolipin Biosynthesis CL(i-14:0/i-19:0/i-24:0/a-25:0) (SMP0475017)

Organism: Homo sapiens
Category: Metabolite Pathway / Metabolic

## Description
Cardiolipin (CL) is an important component of the inner mitochondrial membrane where it constitutes about 20% of the total lipid composition. It is essential for the optimal function of numerous enzymes that are involved in mitochondrial energy metabolism (Wikipedia). Cardiolipin biosynthesis occurs mainly in the mitochondria, but there also exists an alternative synthesis route for CDP-diacylglycerol that takes place in the endoplasmic reticulum. This second route may supplement this pathway. All membrane-localized enzymes are coloured dark green in the image. First, dihydroxyacetone phosphate (or glycerone phosphate) from glycolysis is used by the cytosolic enzyme glycerol-3-phosphate dehydrogenase [NAD(+)] to synthesize sn-glycerol 3-phosphate. Second, the mitochondrial outer membrane enzyme glycerol-3-phosphate acyltransferase esterifies an acyl-group to the sn-1 position of sn-glycerol 3-phosphate to form 1-acyl-sn-glycerol 3-phosphate (lysophosphatidic acid or LPA). Third, the enzyme 1-acyl-sn-glycerol-3-phosphate acyltransferase converts LPA into phosphatidic acid (PA or 1,2-diacyl-sn-glycerol 3-phosphate) by esterifying an acyl-group to the sn-2 position of the glycerol backbone. PA is then transferred to the inner mitochondrial membrane to continue cardiolipin synthesis. Fourth, magnesium-dependent phosphatidate cytidylyltransferase catalyzes the conversion of PA into CDP-diacylglycerol. Fifth, CDP-diacylglycerol--glycerol-3-phosphate 3-phosphatidyltransferase synthesizes phosphatidylglycerophosphate (PGP). Sixth, phosphatidylglycerophosphatase and protein-tyrosine phosphatase dephosphorylates PGP to form phosphatidylglycerol (PG). Last, cardiolipin synthase catalyzes the synthesis of cardiolipin by transferring a phosphatidyl group from a second CDP-diacylglycerol to PG. It requires a divalent metal cation cofactor.

## References
PMID 16678169, PMID 21173190, PMID 22409430, PMID 24549054, PMID 7772607, PMID 14702039, PMID 17974005